folate transformations I in Streptococcus sp. C150
Subsystem of Generated by homology with MetaCyc database (JunGeng/Microbiota-D3), a genome-scale metabolic model of Streptococcus sp. C150. It holds 5 reactions and 4 genes.

1. serine hydroxymethyltransferase;5,10-methylenetetrahydrofolate:glycine hydroxymethyltransferase (GLYOHMETRANS-RXN), EC 2.1.2.1
   L-serine + H4PteGlun <-> glycine + (-)CH2H4folate + H2O  (system)
   Genes: WP_008534845.1

2. 5,10-methylenetetrahydrofolate reductase;methylene tetrahydrofolate reductase (1.5.1.20-RXN), EC 1.5.1.20
   (-)CH2H4folate + NADH + H+ -> 5-METHYL-THF-GLU-N + NAD+  (system)
   Genes: WP_021145206.1

3. NADP-dependent methylene tetrahydrofolate dehydrogenase;NADP+-dependent methylenetetrahydrofolate dehydrogenase;NADP-dependent methylenetetrahydrofolate dehydrogenase;5,10-methylenetetrahydrofolate:NADP+ oxidoreductase (METHYLENETHFDEHYDROG-NADP-RXN), EC 1.5.1.5
   (-)CH2H4folate + NADP+ <-> 5-10-METHENYL-THF-GLU-N + NADPH  (system)
   Genes: WP_008534097.1

4. methenyl tetrahydrofolate cyclohydrolase;methenyltetrahydrofolate cyclohydrolase;5,10-methenyltetrahydrofolate 5-hydrolase (decyclizing);5,10-methenyl-tetrahydropteroyl-[gamma-Glu] 5-hydrolase (decyclizing) (METHENYLTHFCYCLOHYDRO-RXN), EC 3.5.4.9
   5-10-METHENYL-THF-GLU-N + H2O <-> FORMYL-THF-GLU-N + H+  (system)
   Genes: WP_008534097.1

5. formate--tetrahydrofolate ligase;formate:tetrahydrofolate ligase;formyltetrahydrofolate synthetase;formate:tetrahydropteroylpolyglutamate ligase;formate-tetrahydrofolate ligase (FORMATETHFLIG-RXN), EC 6.3.4.3
   ATP + formate + H4PteGlun <-> ADP + FORMYL-THF-GLU-N + phosphate  (system)
   Genes: WP_008534819.1

Genes: WP_008534845.1, WP_008534819.1, WP_021145206.1, WP_008534097.1